Arginine and proline metabolism in Limosilactobacillus reuteri
Subsystem of Lreu_ra_ke (Lactobacillus_reuteri_MM41A_GEM), a genome-scale metabolic model of Limosilactobacillus reuteri. It holds 9 reactions and 7 genes.

1. L-Proline:NAD+ 5-oxidoreductase
   NAD+ + L-Proline <=> NADH + H+ + (S)-1-Pyrroline-5-carboxylate  (unknownCompartment1)
   Genes: MBLCLPDI_00374 or MBLCLPDI_00035
   Note: Included by getKEGGModelFromOrganism (using HMMs)

2. L-Proline:NADP+ 5-oxidoreductase
   NADP+ + L-Proline <=> NADPH + H+ + (S)-1-Pyrroline-5-carboxylate  (unknownCompartment1)
   Genes: MBLCLPDI_00374 or MBLCLPDI_00035
   Note: Included by getKEGGModelFromOrganism (using HMMs)

3. Creatinine iminohydrolase
   H2O + Creatinine <=> Ammonia + N-Methylhydantoin  (unknownCompartment1)
   Genes: MBLCLPDI_00276
   Note: Included by getKEGGModelFromOrganism (using HMMs)

4. 4-Guanidinobutanamide amidohydrolase
   H2O + 4-Guanidinobutanamide => Ammonia + 4-Guanidinobutanoate  (unknownCompartment1)
   Genes: MBLCLPDI_00951
   Note: Included by getKEGGModelFromOrganism (using HMMs)

5. trans-4-Hydroxy-L-proline:NAD+ 5-oxidoreductase
   NAD+ + Hydroxyproline <=> NADH + H+ + L-1-Pyrroline-3-hydroxy-5-carboxylate  (unknownCompartment1)
   Genes: MBLCLPDI_00374 or MBLCLPDI_00035
   Note: Included by getKEGGModelFromOrganism (using HMMs)

6. trans-4-Hydroxy-L-proline:NADP+ 5-oxidoreductase
   NADP+ + Hydroxyproline <=> NADPH + H+ + L-1-Pyrroline-3-hydroxy-5-carboxylate  (unknownCompartment1)
   Genes: MBLCLPDI_00374 or MBLCLPDI_00035
   Note: Included by getKEGGModelFromOrganism (using HMMs)

7. L-glutamate-5-semialdehyde:NADP+ 5-oxidoreductase (phosphorylating)
   NADP+ + Orthophosphate + L-Glutamate 5-semialdehyde <=> NADPH + H+ + L-Glutamyl 5-phosphate  (unknownCompartment1)
   Genes: MBLCLPDI_00375
   Note: Included by getKEGGModelFromOrganism (using HMMs)

8. ATP:L-glutamate 5-phosphotransferase
   ATP + L-Glutamate <=> ADP + L-Glutamyl 5-phosphate  (unknownCompartment1)
   Genes: MBLCLPDI_00376
   Note: Included by getKEGGModelFromOrganism (using HMMs)

9. L-erythro-4-hydroxyglutamate:2-oxoglutarate aminotransferase
   2-Oxoglutarate + L-erythro-4-Hydroxyglutamate <=> L-Glutamate + (4R)-4-Hydroxy-2-oxoglutarate  (unknownCompartment1)
   Genes: MBLCLPDI_01534
   Note: Included by getKEGGModelFromOrganism (using HMMs)